Pathway: Fatty acid metabolism - Fusobacterium hwasookii
KEGG pathway fhw01212
Organism: Fusobacterium hwasookii (Prokaryotes > Bacteria > Fusobacteriota > Fusobacterium)
The steps and any description are KEGG's general ones. This genome's genes are matched to them by orthology.
Class: Pathway map

[Fatty acid biosynthesis, elongation (module M00083, complete in this genome)]
(1) Acetyl-[acyl-carrier protein] + Malonyl-[acyl-carrier protein] => Acetoacetyl-[acp]. Acetyl-[acyl-carrier protein] + Malonyl-[acyl-carrier protein] <=> Acetoacetyl-[acp] + CO2 + Acyl-carrier protein (R04355, EC 2.3.1.179). Catalysed by 3-oxoacyl-[acyl-carrier-protein] synthase II: RN87_11450.
(2) Acetoacetyl-[acp] => (3R)-3-Hydroxybutanoyl-[acyl-carrier protein]. (3R)-3-Hydroxybutanoyl-[acyl-carrier protein] + NADP+ <=> Acetoacetyl-[acp] + NADPH + H+ (R04533, EC 1.1.1.100). Catalysed by 3-oxoacyl-[acyl-carrier protein] reductase: RN87_05490.
(3) (3R)-3-Hydroxybutanoyl-[acyl-carrier protein] => But-2-enoyl-[acyl-carrier protein]. (3R)-3-Hydroxybutanoyl-[acyl-carrier protein] <=> But-2-enoyl-[acyl-carrier protein] + H2O (R04428, EC 4.2.1.59). Catalysed by 3-hydroxyacyl-[acyl-carrier-protein] dehydratase: RN87_05970.
(4) But-2-enoyl-[acyl-carrier protein] => Butyryl-[acp]. Butyryl-[acp] + NAD+ <=> But-2-enoyl-[acyl-carrier protein] + NADH + H+ (R04429, EC 1.3.1.9). Catalysed by enoyl-[acyl-carrier protein] reductase II: RN87_11305.
(5) Butyryl-[acp] + Malonyl-[acyl-carrier protein] => 3-Oxohexanoyl-[acp]. Butyryl-[acp] + Malonyl-[acyl-carrier protein] <=> 3-Oxohexanoyl-[acp] + CO2 + Acyl-carrier protein (R04952, EC 2.3.1.179). Catalysed by 3-oxoacyl-[acyl-carrier-protein] synthase II: RN87_11450.
(6) 3-Oxohexanoyl-[acp] => (3R)-3-Hydroxyhexanoyl-[acyl-carrier protein]. (3R)-3-Hydroxyhexanoyl-[acyl-carrier protein] + NADP+ <=> 3-Oxohexanoyl-[acp] + NADPH + H+ (R04953, EC 1.1.1.100). Catalysed by 3-oxoacyl-[acyl-carrier protein] reductase: RN87_05490.
(7) (3R)-3-Hydroxyhexanoyl-[acyl-carrier protein] => trans-Hex-2-enoyl-[acp]. (3R)-3-Hydroxyhexanoyl-[acyl-carrier protein] <=> trans-Hex-2-enoyl-[acp] + H2O (R04954, EC 4.2.1.59). Catalysed by 3-hydroxyacyl-[acyl-carrier-protein] dehydratase: RN87_05970.
(8) trans-Hex-2-enoyl-[acp] => Hexanoyl-[acp]. Hexanoyl-[acp] + NAD+ <=> trans-Hex-2-enoyl-[acp] + NADH + H+ (R04955, EC 1.3.1.9). Catalysed by enoyl-[acyl-carrier protein] reductase II: RN87_11305.
(9) Hexanoyl-[acp] + Malonyl-[acyl-carrier protein] => 3-Oxooctanoyl-[acp]. Hexanoyl-[acp] + Malonyl-[acyl-carrier protein] <=> 3-Oxooctanoyl-[acp] + CO2 + Acyl-carrier protein (R04957, EC 2.3.1.179). Catalysed by 3-oxoacyl-[acyl-carrier-protein] synthase II: RN87_11450.
(10) 3-Oxooctanoyl-[acp] => (3R)-3-Hydroxyoctanoyl-[acyl-carrier protein]. (3R)-3-Hydroxyoctanoyl-[acyl-carrier protein] + NADP+ <=> 3-Oxooctanoyl-[acp] + NADPH + H+ (R04536, EC 1.1.1.100). Catalysed by 3-oxoacyl-[acyl-carrier protein] reductase: RN87_05490.
(11) (3R)-3-Hydroxyoctanoyl-[acyl-carrier protein] => trans-Oct-2-enoyl-[acp]. (3R)-3-Hydroxyoctanoyl-[acyl-carrier protein] <=> trans-Oct-2-enoyl-[acp] + H2O (R04537, EC 4.2.1.59). Catalysed by 3-hydroxyacyl-[acyl-carrier-protein] dehydratase: RN87_05970.
(12) trans-Oct-2-enoyl-[acp] => Octanoyl-[acp]. Octanoyl-[acp] + NAD+ <=> trans-Oct-2-enoyl-[acp] + NADH + H+ (R04958, EC 1.3.1.9). Catalysed by enoyl-[acyl-carrier protein] reductase II: RN87_11305.
(13) Octanoyl-[acp] + Malonyl-[acyl-carrier protein] => 3-Oxodecanoyl-[acp]. Octanoyl-[acp] + Malonyl-[acyl-carrier protein] <=> 3-Oxodecanoyl-[acp] + CO2 + Acyl-carrier protein (R04960, EC 2.3.1.179). Catalysed by 3-oxoacyl-[acyl-carrier-protein] synthase II: RN87_11450.
(14) 3-Oxodecanoyl-[acp] => (3R)-3-Hydroxydecanoyl-[acyl-carrier protein]. (3R)-3-Hydroxydecanoyl-[acyl-carrier protein] + NADP+ <=> 3-Oxodecanoyl-[acp] + NADPH (R04534, EC 1.1.1.100). Catalysed by 3-oxoacyl-[acyl-carrier protein] reductase: RN87_05490.
(15) (3R)-3-Hydroxydecanoyl-[acyl-carrier protein] => trans-Dec-2-enoyl-[acp]. (3R)-3-Hydroxydecanoyl-[acyl-carrier protein] <=> trans-Dec-2-enoyl-[acp] + H2O (R04535, EC 4.2.1.59). Catalysed by 3-hydroxyacyl-[acyl-carrier-protein] dehydratase: RN87_05970.
(16) trans-Dec-2-enoyl-[acp] => Decanoyl-[acp]. Decanoyl-[acp] + NAD+ <=> trans-Dec-2-enoyl-[acp] + NADH + H+ (R04961, EC 1.3.1.9). Catalysed by enoyl-[acyl-carrier protein] reductase II: RN87_11305.
(17) Decanoyl-[acp] + Malonyl-[acyl-carrier protein] => 3-Oxododecanoyl-[acp]. Decanoyl-[acp] + Malonyl-[acyl-carrier protein] <=> 3-Oxododecanoyl-[acp] + CO2 + Acyl-carrier protein (R04963, EC 2.3.1.179). Catalysed by 3-oxoacyl-[acyl-carrier-protein] synthase II: RN87_11450.
(18) 3-Oxododecanoyl-[acp] => (3R)-3-Hydroxydodecanoyl-[acyl-carrier protein]. (3R)-3-Hydroxydodecanoyl-[acyl-carrier protein] + NADP+ <=> 3-Oxododecanoyl-[acp] + NADPH + H+ (R04964, EC 1.1.1.100). Catalysed by 3-oxoacyl-[acyl-carrier protein] reductase: RN87_05490.
(19) (3R)-3-Hydroxydodecanoyl-[acyl-carrier protein] => trans-Dodec-2-enoyl-[acp]. (3R)-3-Hydroxydodecanoyl-[acyl-carrier protein] <=> trans-Dodec-2-enoyl-[acp] + H2O (R04965, EC 4.2.1.59). Catalysed by 3-hydroxyacyl-[acyl-carrier-protein] dehydratase: RN87_05970.
(20) trans-Dodec-2-enoyl-[acp] => Dodecanoyl-[acyl-carrier protein]. Dodecanoyl-[acyl-carrier protein] + NAD+ <=> trans-Dodec-2-enoyl-[acp] + NADH + H+ (R04724, EC 1.3.1.9). Catalysed by enoyl-[acyl-carrier protein] reductase II: RN87_11305.
(21) Dodecanoyl-[acyl-carrier protein] + Malonyl-[acyl-carrier protein] => 3-Oxotetradecanoyl-[acp]. Dodecanoyl-[acyl-carrier protein] + Malonyl-[acyl-carrier protein] <=> 3-Oxotetradecanoyl-[acp] + CO2 + Acyl-carrier protein (R04726, EC 2.3.1.179). Catalysed by 3-oxoacyl-[acyl-carrier-protein] synthase II: RN87_11450.
(22) 3-Oxotetradecanoyl-[acp] => (3R)-3-Hydroxytetradecanoyl-[acyl-carrier protein]. (3R)-3-Hydroxytetradecanoyl-[acyl-carrier protein] + NADP+ <=> 3-Oxotetradecanoyl-[acp] + NADPH + H+ (R04566, EC 1.1.1.100). Catalysed by 3-oxoacyl-[acyl-carrier protein] reductase: RN87_05490.
(23) (3R)-3-Hydroxytetradecanoyl-[acyl-carrier protein] => trans-Tetradec-2-enoyl-[acp]. (3R)-3-Hydroxytetradecanoyl-[acyl-carrier protein] <=> trans-Tetradec-2-enoyl-[acp] + H2O (R04568, EC 4.2.1.59). Catalysed by 3-hydroxyacyl-[acyl-carrier-protein] dehydratase: RN87_05970.
(24) trans-Tetradec-2-enoyl-[acp] => Tetradecanoyl-[acp]. Tetradecanoyl-[acp] + NAD+ <=> trans-Tetradec-2-enoyl-[acp] + NADH + H+ (R04966, EC 1.3.1.9). Catalysed by enoyl-[acyl-carrier protein] reductase II: RN87_11305.
(25) Tetradecanoyl-[acp] + Malonyl-[acyl-carrier protein] => 3-Oxohexadecanoyl-[acp]. Tetradecanoyl-[acp] + Malonyl-[acyl-carrier protein] <=> 3-Oxohexadecanoyl-[acp] + CO2 + Acyl-carrier protein (R04968, EC 2.3.1.179). Catalysed by 3-oxoacyl-[acyl-carrier-protein] synthase II: RN87_11450.
(26) 3-Oxohexadecanoyl-[acp] => (3R)-3-Hydroxypalmitoyl-[acyl-carrier protein]. (3R)-3-Hydroxypalmitoyl-[acyl-carrier protein] + NADP+ <=> 3-Oxohexadecanoyl-[acp] + NADPH + H+ (R04543, EC 1.1.1.100). Catalysed by 3-oxoacyl-[acyl-carrier protein] reductase: RN87_05490.
(27) (3R)-3-Hydroxypalmitoyl-[acyl-carrier protein] => trans-Hexadec-2-enoyl-[acp]. (3R)-3-Hydroxypalmitoyl-[acyl-carrier protein] <=> trans-Hexadec-2-enoyl-[acp] + H2O (R04544, EC 4.2.1.59). Catalysed by 3-hydroxyacyl-[acyl-carrier-protein] dehydratase: RN87_05970.
(28) trans-Hexadec-2-enoyl-[acp] => Hexadecanoyl-[acp]. Hexadecanoyl-[acp] + NAD+ <=> trans-Hexadec-2-enoyl-[acp] + NADH + H+ (R04969, EC 1.3.1.9). Catalysed by enoyl-[acyl-carrier protein] reductase II: RN87_11305.

[Fatty acid biosynthesis, initiation (module M00082, partly present)]
(1) Acetyl-CoA => Malonyl-CoA. ATP + Acetyl-CoA + HCO3- <=> ADP + Orthophosphate + Malonyl-CoA (R00742, EC 6.4.1.2). Catalysed by acetyl-CoA carboxylase carboxyl transferase subunit alpha: RN87_05110; acetyl-CoA carboxylase carboxyl transferase subunit beta: RN87_05105.
(2) Malonyl-CoA => Malonyl-[acyl-carrier protein]. Malonyl-CoA + Acyl-carrier protein <=> CoA + Malonyl-[acyl-carrier protein] (R01626, EC 2.3.1.39). Catalysed by [acyl-carrier-protein] S-malonyltransferase: RN87_11460.
(3) From the substrate of step 1: Acetyl-CoA => Acetyl-[acyl-carrier protein]. Reaction R01624. No gene is listed for this step.
(4) Acetyl-[acyl-carrier protein] + Malonyl-[acyl-carrier protein] => Acetoacetyl-[acp]. Reaction R04355 (RN87_11450), as in step 1 of module M00083.
- Alternative to steps 3-4: Acetyl-CoA + Malonyl-[acyl-carrier protein] => Acetoacetyl-[acp]. Acetyl-CoA + Malonyl-[acyl-carrier protein] <=> Acetoacetyl-[acp] + CoA + CO2 (R10707, EC 2.3.1.180). Catalysed by 3-oxoacyl-[acyl-carrier-protein] synthase III: RN87_00315, RN87_11465.

[Further reactions]
- Hexanoyl-CoA => trans-Hex-2-enoyl-CoA. Hexanoyl-CoA + FAD <=> trans-Hex-2-enoyl-CoA + FADH2 (R04751, EC 1.3.8.1). Catalysed by butyryl-CoA dehydrogenase: RN87_07185.
- 3-Oxohexanoyl-CoA <=> Butanoyl-CoA + Acetyl-CoA. Acetyl-CoA + Butanoyl-CoA <=> CoA + 3-Oxohexanoyl-CoA (R01177, EC 2.3.1.9). Catalysed by acetyl-CoA C-acetyltransferase: RN87_05495.
- Butanoyl-CoA <=> Crotonoyl-CoA. Butanoyl-CoA + FAD <=> FADH2 + Crotonoyl-CoA (R01175, EC 1.3.8.1). Catalysed by butyryl-CoA dehydrogenase: RN87_07185.
- Acetoacetyl-CoA <=> Acetyl-CoA. 2 Acetyl-CoA <=> CoA + Acetoacetyl-CoA (R00238, EC 2.3.1.9). Catalysed by acetyl-CoA C-acetyltransferase: RN87_05495.
- Hexadecanoic acid => Palmitoyl-CoA. ATP + Hexadecanoic acid + CoA <=> AMP + Palmitoyl-CoA + Diphosphate (R01280, EC 6.2.1.3). Catalysed by long-chain-fatty-acid---CoA ligase: RN87_07570, RN87_08910.
- Hexadecanoyl-[acp] => 3-Oxostearoyl-[acp]. Hexadecanoyl-[acp] + Malonyl-[acyl-carrier protein] <=> 3-Oxostearoyl-[acp] + Acyl-carrier protein + CO2 (R07762, EC 2.3.1.179). Catalysed by 3-oxoacyl-[acyl-carrier-protein] synthase II: RN87_11450.
- 3-Oxostearoyl-[acp] => (3R)-3-Hydroxyoctadecanoyl-[acyl-carrier protein]. 3-Oxostearoyl-[acp] + NADPH + H+ <=> (3R)-3-Hydroxyoctadecanoyl-[acyl-carrier protein] + NADP+ (R07763, EC 1.1.1.100). Catalysed by 3-oxoacyl-[acyl-carrier protein] reductase: RN87_05490.
- (3R)-3-Hydroxyoctadecanoyl-[acyl-carrier protein] => (2E)-Octadecenoyl-[acp]. (3R)-3-Hydroxyoctadecanoyl-[acyl-carrier protein] <=> (2E)-Octadecenoyl-[acp] + H2O (R07764, EC 2.3.1.-, 4.2.1.-). Catalysed by 3-hydroxyacyl-[acyl-carrier-protein] dehydratase: RN87_05970.
- (2E)-Octadecenoyl-[acp] => Octadecanoyl-[acyl-carrier protein]. (2E)-Octadecenoyl-[acp] + NADH + H+ <=> Octadecanoyl-[acyl-carrier protein] + NAD+ (R07765, EC 1.3.1.9). Catalysed by enoyl-[acyl-carrier protein] reductase II: RN87_11305.

[Modules complete in this genome]
- beta-Oxidation, acyl-CoA synthesis (M00086)
- Fatty acid biosynthesis, elongation (M00083)
